One subsystem of AGORA2 Helicobacter pylori GAM101Biv, a genome-scale metabolic model of Helicobacter pylori GAM101Biv, version 2.01: 3 reactions and 4 genes.
Reactions are grouped by the subsystem they have in other AGORA2 strains.

1. Inositol-1, 4, 5-Trisphosphate 3-Kinase
   ATP + 1D-myo-inositol 1,4,5-trisphosphate(6-) -> ADP + H+ + 1D-myo-inositol 1,3,4,5-tetrakisphosphate(8-)  (cytoplasm)
   Genes: WP_001925228.1 or HMPREF1392_RS08365
   MetaNetX MNXR101564

2. myo-Inositol-hexakisphosphate 6-phosphohydrolase
   H2O + myo-inositol hexakisphosphate(12-) <-> myo-inositol 1,3,4,5,6-pentakisphosphate(10-) + phosphate  (cytoplasm)
   Genes: HMPREF1392_RS08915

3. ATP:1-phosphatidyl-1D-myo-inositol-4-phosphate 5-phosphotransferase
   ATP + 1-phosphatidyl-1D-myo-inositol 4-phosphate(3-) <-> ADP + H+ + phosphatidylinositol 4,5-bisphosphate  (cytoplasm)
   Genes: WP_001924385.1

Subsystem: Inositol phosphate metabolism